Pathway: Sulfur relay system - Gordonia sp. NB41Y
KEGG pathway gon04122
Organism: Gordonia sp. NB41Y (Prokaryotes > Bacteria > Actinomycetota > Gordonia)
Projected from a reference pathway through KEGG orthologs, so not all of it need apply to this organism.
Only part of this genome's gene assignments is listed here.
Class: Genetic Information Processing > Folding, sorting and degradation

Genes:
* moeZ (Q9K23_20345): sulfur-carrier protein adenylyltransferase/sulfurtransferase [K21147; EC 2.7.7.80, 2.7.7.-, 2.8.1.11, 2.8.1.-]
